AGORA2 Succiniclasticum ruminis DSM 9236: Phenylalanine metabolism
Organism: Succiniclasticum ruminis DSM 9236
10 reactions and 12 genes.

1. 3-deoxy-D-arabino-heptulosonate 7-phosphate synthetase (DDPA), EC 4.1.2.15
   D-Erythrose 4-phosphate + H2O + Phosphoenolpyruvate -> 2-Dehydro-3-deoxy-D-arabino-heptonate 7-phosphate + phosphate  (cytosol)
   Genes: unknown gene and BM159_RS10300 and BM159_RS00920

2. 3-dehydroquinate synthase (DHQS), EC 4.2.3.4
   2-Dehydro-3-deoxy-D-arabino-heptonate 7-phosphate -> 3-Dehydroquinate + phosphate  (cytosol)
   Genes: BM159_RS00910

3. 3-dehydroquinate dehydratase, irreversible (DHQTi), EC 4.2.1.10
   3-Dehydroquinate -> 3-Dehydroshikimate + H2O  (cytosol)
   Genes: BM159_RS00880

4. shikimate dehydrogenase (SHK3Dr), EC 1.1.1.25
   3-Dehydroshikimate + H+ + NADPH <-> NADP+ + Shikimate  (cytosol)
   Genes: BM159_RS00890

5. shikimate kinase (SHKK), EC 2.7.1.71
   ATP + Shikimate -> ADP + H+ + Shikimate 5-phosphate  (cytosol)
   Genes: BM159_RS00885

6. 3-phosphoshikimate 1-carboxyvinyltransferase (PSCVT), EC 2.5.1.19
   Phosphoenolpyruvate + Shikimate 5-phosphate <-> 5-O-(1-Carboxyvinyl)-3-phosphoshikimate + phosphate  (cytosol)
   Genes: BM159_RS00905

7. chorismate synthase (CHORS), EC 4.2.3.5
   5-O-(1-Carboxyvinyl)-3-phosphoshikimate -> chorismate + phosphate  (cytosol)
   Genes: BM159_RS00900

8. L-arogenate:2-oxoglutarate aminotransferase (LARGNAT), EC 2.6.1.57
   L-Arogenate + Oxaloacetate <-> L-aspartate + Prephenate  (cytosol)
   Genes: BM159_RS05095

9. prephenate dehydratase (PPNDH), EC 4.2.1.51
   H+ + Prephenate -> CO2 + H2O + keto-phenylpyruvate  (cytosol)
   Genes: BM159_RS00895 or BM159_RS05750

10. Phenylalanine Transaminase (PHETA1), EC 2.6.1.1, 2.6.1.42, 2.6.1.5, 2.6.1.57, 2.6.1.58, 2.6.1.9
   2-Oxoglutarate + L-phenylalanine <-> L-glutamate + keto-phenylpyruvate  (cytosol)
   Genes: BM159_RS05095 or (BM159_RS09860 and unknown gene)

Genes: BM159_RS00900, BM159_RS10300, BM159_RS00920, BM159_RS00910, BM159_RS00880, BM159_RS05095, BM159_RS09860, BM159_RS00895, BM159_RS05750, BM159_RS00905, BM159_RS00890, BM159_RS00885